The Consensus Genome-Scale Metabolic Model of Yeast (hongzhonglu/digital_cell_course): Histidine metabolism
Organism: Saccharomyces cerevisiae S288C
12 reactions and 9 genes.

reaction | equation | compartment | EC | gene rule | PMID
ATP phosphoribosyltransferase | ATP + PRPP => 5-phosphoribosyl-ATP + diphosphate | cytoplasm | 2.4.2.17 | HIS1 | -
phosphoribosyl-ATP pyrophosphatase | 5-phosphoribosyl-ATP + H2O => 1-(5-phosphoribosyl)-5'-AMP + diphosphate + H+ | cytoplasm | 1.1.1.23, 3.5.4.19, 3.6.1.31 | HIS4 | -
phosphoribosyl-AMP cyclohydrolase | 1-(5-phosphoribosyl)-5'-AMP + H2O => 1-(5-phospho-D-ribosyl)-5-[(5-phospho-D-ribosylamino)methylideneamino]imidazole-4-carboxamide | cytoplasm | 1.1.1.23, 3.5.4.19, 3.6.1.31 | HIS4 | 7049842
1-(5-phosphoribosyl)-5-[(5-phosphoribosylamino)methylideneamino)imidazole-4-carboxamide isomerase | 1-(5-phospho-D-ribosyl)-5-[(5-phospho-D-ribosylamino)methylideneamino]imidazole-4-carboxamide => 5-[(5-phospho-1-deoxy-D-ribulos-1-ylamino)methylideneamino]-1-(5-phospho-D-ribosyl)imidazole-4-carboxamide | cytoplasm | 5.3.1.16 | HIS6 | -
Imidazole-glycerol-3-phosphate synthase | 5-[(5-phospho-1-deoxy-D-ribulos-1-ylamino)methylideneamino]-1-(5-phospho-D-ribosyl)imidazole-4-carboxamide + L-glutamine => AICAR + D-erythro-1-(imidazol-4-yl)glycerol 3-phosphate + H+ + L-glutamate | cytoplasm | 2.4.2.-, 4.1.3.- | HIS7 | -
imidazoleglycerol-phosphate dehydratase | D-erythro-1-(imidazol-4-yl)glycerol 3-phosphate => 3-(imidazol-4-yl)-2-oxopropyl dihydrogen phosphate + H2O | cytoplasm | 4.2.1.19 | HIS3 | -
histidinol-phosphate transaminase | 3-(imidazol-4-yl)-2-oxopropyl dihydrogen phosphate + L-glutamate => 2-oxoglutarate + L-histidinol phosphate | cytoplasm | 2.6.1.9 | HIS5 | -
histidinol-phosphatase | H2O + L-histidinol phosphate => L-histidinol + phosphate | cytoplasm | 3.1.3.15 | HIS2 | -
histidinol dehydrogenase | H2O + L-histidinol + 2 NAD => 3 H+ + L-histidine + 2 NADH | cytoplasm | 1.1.1.23, 3.5.4.19, 3.6.1.31 | HIS4 | -
raffinose invertase | H2O + raffinose => D-fructose + melibiose | extracellular | - | - | 4967422
Imidazole acetaldehyde:NAD+ oxidoreductase | H2O + NAD + Imidazole-4-acetaldehyde <=> 2 H+ + NADH + Imidazole-4-acetate | cytoplasm | 1.2.1.3 | HFD1 | -
S-adenosyl-L-methionine:carnosine N-methyltransferase | S-adenosyl-L-methionine + carnosine <=> H+ + S-adenosyl-L-homocysteine + anserine | cytoplasm | 2.1.1.22 | YNL092W | -